Glyoxylate and dicarboxylate metabolism in Moraxella catarrhalis BC7
Subsystem of AGORA2 Moraxella catarrhalis BC7, a genome-scale metabolic model of Moraxella catarrhalis BC7, version 2.01. It holds 5 reactions and 8 genes.
Reactions are grouped by the subsystem they have in other AGORA2 strains.

- CO2 + glycolaldehyde -> H+ + 3-hydroxypyruvate in the cytoplasm. Glycoaldehyde:CO2 ligase (EC 4.1.1.40), encoded by E9S_RS02480 or E9S_RS06015. MetaNetX MNXR3013.
- Oxidized ferredoxin + 2 L-glutamate <-> 2-Oxoglutarate + Reduced ferredoxin + L-glutamine in the cytoplasm. glu-L[c]:ferredoxin oxidoreductase (transaminating) (EC 1.4.7.1), encoded by 857575.3.1399_5.peg. MetaNetX MNXR35431.
- CoA + H+ + L-malate <-> Acetyl-CoA + glyoxylate + H2O in the cytoplasm. Glyoxylate synthase, reversible (EC 2.3.3.9), encoded by 857575.3.1735_45.peg. MetaNetX MNXR3388.
- glyoxylate + H2O + NAD+ -> 2 H+ + NADH + oxalate(2-) in the cytoplasm. Glyoxylate Oxidase, encoded by WP_003669178.1 or E9S_RS02255 or E9S_RS02260. MetaNetX MNXR100304.
- 2-phosphonatoglycolate(3-) + H2O -> glycolate + phosphate in the cytoplasm. Phosphoglycolate Phosphatase (EC 3.1.3.18), encoded by E9S_RS03115. MetaNetX MNXR4193.